One subsystem of Synechocystis sp. PCC 6803 (krotlkpt/syn6803), a genome-scale metabolic model of Synechocystis sp. PCC 6803: 17 reactions and 58 genes.
The model file names no subsystems; reactions are grouped by the subsystem or pathway that their identifiers have in BiGG, VMH, KEGG or MetaCyc, so a group may be only a fragment of its pathway.

reaction | equation | compartment | EC | gene rule | PMID
TR0032 | Molybdate_pps [periplasmatic space] + H2O_cyt [cytosol] + ATP_cyt [cytosol] → Orthophosphate_cyt [cytosol] + Molybdate_cyt [cytosol] + ADP_cyt [cytosol] | several | 3.6.3.29 | sll0738 and sll0739 | -
TR0040 | Cobalt ion_pps [periplasmatic space] → Cobalt ion_cyt [cytosol] | several | - | sll0507 or sll0671 | -
TR0027 | Magnesium_pps [periplasmatic space] + H2O_cyt [cytosol] + ATP_cyt [cytosol] → ADP_cyt [cytosol] + Orthophosphate_cyt [cytosol] + Magnesium_cyt [cytosol] | several | 3.6.3.2 | slr0014 and slr1216 | -
TR0024 | Cobalt ion_pps [periplasmatic space] + H2O_cyt [cytosol] + ATP_cyt [cytosol] → Cobalt ion_cyt [cytosol] + ADP_cyt [cytosol] + Orthophosphate_cyt [cytosol] | several | - | (sll0383 and sll0384 and sll0385 and slr1978 and sll1623 and slr0354) or slr0797 | -
TR0030 | H+_cyt [cytosol] + Sodium_pps [periplasmatic space] ⇌ Sodium_cyt [cytosol] + H+_pps [periplasmatic space] | several | - | sll0273 or sll0556 or sll0689 or slr0415 or slr1595 or slr1727 | -
TR0029 | H+_cyt [cytosol] + Calcium_pps [periplasmatic space] ⇌ H+_pps [periplasmatic space] + Calcium_cyt [cytosol] | several | - | slr1336 | -
TR0022 | ATP_cyt [cytosol] + H2O_cyt [cytosol] + Zinc_pps [periplasmatic space] → Zinc_cyt [cytosol] + ADP_cyt [cytosol] + Orthophosphate_cyt [cytosol] | several | 3.6.3.- | (slr2043 and slr2044 and slr2045) or slr0798 | -
TR0016 | Sulfate_pps [periplasmatic space] → Sulfate_cyt [cytosol] | several | - | slr0096 | -
TR0033 | ATP_cyt [cytosol] + H2O_cyt [cytosol] + Fe3+_pps [periplasmatic space] → ADP_cyt [cytosol] + Orthophosphate_cyt [cytosol] + Fe3+_cyt [cytosol] | several | 3.6.3.30 | (sll0237 and sll0238 and sll0240) or (slr1295 and slr0513 and slr0327 and sll1878) | -
TR0019 | H2O_cyt [cytosol] + Manganese_pps [periplasmatic space] + ATP_cyt [cytosol] → Manganese_cyt [cytosol] + Orthophosphate_cyt [cytosol] + ADP_cyt [cytosol] | several | 3.6.3.35 | sll1598 and sll1599 and sll1600 | -
TR0026 | Magnesium_pps [periplasmatic space] → Magnesium_cyt [cytosol] | several | - | sll0507 or sll0671 | -
TR0014 | NH4+_pps [periplasmatic space] → NH4+_cyt [cytosol] | several | - | sll0108 or sll1017 or sll0537 | -
TR0002 | Oxygen_pps [periplasmatic space] ⇌ Oxygen_cyt [cytosol] | several | - | Oxygeninterexchange | -
TR0020 | H2O_cyt [cytosol] + Potassium_pps [periplasmatic space] + ATP_cyt [cytosol] → ADP_cyt [cytosol] + Potassium_cyt [cytosol] + Orthophosphate_cyt [cytosol] | several | 3.6.3.12 | slr1728 and slr1729 and slr1730 and slr1731 | -
TR0015 | H2O_cyt [cytosol] + ATP_cyt [cytosol] + Sulfate_pps [periplasmatic space] → Orthophosphate_cyt [cytosol] + ADP_cyt [cytosol] + Sulfate_cyt [cytosol] | several | 3.6.3.25 | slr1452 and slr1453 and slr1454 and slr1455 | -
TR0023 | Nickel_pps [periplasmatic space] + ATP_cyt [cytosol] + H2O_cyt [cytosol] → Orthophosphate_cyt [cytosol] + ADP_cyt [cytosol] + Nickel_cyt [cytosol] | several | 3.6.3.24 | sll0383 and sll0384 and sll0385 and slr1978 and sll1623 and slr0354 | -
TR0017 | H2O_cyt [cytosol] + ATP_cyt [cytosol] + Orthophosphate_pps [periplasmatic space] → ADP_cyt [cytosol] + 2 Orthophosphate_cyt [cytosol] | several | 3.6.3.27 | (sll0540 and sll0679 and sll0680 and sll0681 and sll0682 and sll0683 and sll0684) or (slr1247 and slr1248 and slr1249 and slr1250) | -

Genes: sll0738, sll0739, sll0507, sll0671, slr0014, slr1216, sll0383, sll0384, sll0385, slr1978, sll1623, slr0354, slr0797, sll0273, sll0556, sll0689, slr0415, slr1595, slr1727, slr2043, slr2044, slr2045, slr0798, slr0096, sll0237, sll0238, sll0240, slr1295, slr0513, slr0327, sll1878, sll1598, sll1599, sll1600, slr1336, sll0108, sll1017, sll0537, Oxygeninterexchange, slr1728, slr1729, slr1730, slr1731, slr1452, slr1453, slr1454, slr1455, sll0540, sll0679, sll0680, sll0681, sll0682, sll0683, sll0684, slr1247, slr1248, slr1249, slr1250

Subsystem: Inorganic Ion Transport and Metabolism